One subsystem of AGORA 1.03 Paraprevotella xylaniphila YIT 11841, a genome-scale metabolic model of Paraprevotella xylaniphila YIT 11841: 26 reactions and 29 genes.

reaction | equation | compartment | EC | gene rule | PMID
Acetyl Coenzyme A Synthetase | acetate + ATP + CoA → Acetyl-CoA + AMP + Diphosphate | cytosol | 6.2.1.1 | 762982.3.peg.268 | -
alcohol dehydrogenase (ethanol) | ethanol + NAD+ ⇌ acetaldehyde + H+ + NADH | cytosol | 1.1.1.1, 1.1.1.71 | g.3278.peg.1417 or g.3278.peg.1417 | -
Enolase | D-Glycerate 2-phosphate ⇌ H2O + Phosphoenolpyruvate | cytosol | 4.2.1.11 | 762982.3.peg.520 | -
Pyruvate Kinase | ADP + H+ + Phosphoenolpyruvate → ATP + pyruvate | cytosol | 2.7.1.40 | g.3278.peg.1609 | -
Pyruvate,phosphate dikinase. | ATP + phosphate + pyruvate → AMP + H+ + Phosphoenolpyruvate + Diphosphate | cytosol | 2.7.9.1 | g.3278.peg.1975 | -
phosphoenolpyruvate synthase | ATP + H2O + pyruvate → AMP + 2 H+ + Phosphoenolpyruvate + phosphate | cytosol | 2.7.9.2 | g.3278.peg.2121 | -
fructose-1-phosphate kinase | ATP + D-Fructose 1-phosphate → ADP + D-Fructose 1,6-bisphosphate + H+ | cytosol | 2.7.1.56 | g.3278.peg.3021 | -
Fructose-Bisphosphate Aldolase | D-Fructose 1,6-bisphosphate ⇌ Dihydroxyacetone phosphate + Glyceraldehyde 3-phosphate | cytosol | 4.1.2.13 | 762982.3.peg.3055 | -
Triose-Phosphate Isomerase | Dihydroxyacetone phosphate ⇌ Glyceraldehyde 3-phosphate | cytosol | 5.3.1.1 | 762982.3.peg.1434 | -
Glyceraldehyde-3-Phosphate Dehydrogenase | Glyceraldehyde 3-phosphate + NAD+ + phosphate ⇌ 3-Phospho-D-glyceroyl phosphate + H+ + NADH | cytosol | 1.2.1.12, 1.2.1.59 | 762982.3.peg.247 | -
Diphosphoglyceromutase | 3-Phospho-D-glyceroyl phosphate ⇌ 2,3-bisphosphonato-D-glycerate(5-) + H+ | cytosol | 5.4.2.4 | g.3278.peg.1690 | -
Phosphoglycerate Kinase | 3-Phospho-D-glycerate + ATP ⇌ 3-Phospho-D-glyceroyl phosphate + ADP | cytosol | 2.7.2.3 | 762982.3.peg.615 | -
Fructose-Bisphosphatase | D-Fructose 1,6-bisphosphate + H2O → D-Fructose 6-phosphate + phosphate | cytosol | 3.1.3.11 | 762982.3.peg.2681 | -
beta-D-Glucose 6-phosphate ketol-isomerase | beta-D-glucose 6-phosphate ⇌ D-Fructose 6-phosphate | cytosol | 5.3.1.9 | g.3278.peg.1066 | -
Phosphofructokinase | ATP + D-Fructose 6-phosphate → ADP + D-Fructose 1,6-bisphosphate + H+ | cytosol | 2.7.1.11 | 762982.3.peg.1581 | -
Pyrophosphate--fructose 6-phosphate 1-phosphotransferase, beta subunit (EC 2.7.1.90) | D-Fructose 6-phosphate + Diphosphate → D-Fructose 1,6-bisphosphate + H+ + phosphate | cytosol | - | 762982.3.peg.1774 | -
Glucose-6-Phosphate Isomerase | D-Glucose 6-phosphate ⇌ D-Fructose 6-phosphate | cytosol | 5.3.1.9 | 762982.3.peg.2279 | -
aldose 1-epimerase (glucose), reversible | beta D-glucose ⇌ D-glucose | cytosol | - | g.3278.peg.3062 or g.3278.peg.2685 or g.3278.peg.2113 | -
Hexokinase (D-Glucose:ATP) | ATP + D-glucose → ADP + D-Glucose 6-phosphate + H+ | cytosol | 2.7.1.1, 2.7.1.2 | 762982.3.peg.2425 or 762982.3.peg.682 | -
alpha-D-Glucose 6-phosphate ketol-isomerase | D-Glucose 6-phosphate ⇌ beta-D-glucose 6-phosphate | cytosol | 5.1.3.15, 5.3.1.9 | g.3278.peg.1066 | -
phosphoglucomutase | beta D-Glucose 1-phosphate ⇌ beta-D-glucose 6-phosphate | cytosol | - | g.3278.peg.1616 or g.3278.peg.1616 | -
Phosphoglucomutase | D-Glucose 1-phosphate ⇌ D-Glucose 6-phosphate | cytosol | 5.4.2.2, 5.4.2.5, 5.4.2.8 | g.3278.peg.1664 or g.3278.peg.1616 | -
ATPD-glucose 6-phosphotransferase | ATP + beta D-glucose → ADP + beta-D-glucose 6-phosphate + H+ | cytosol | - | g.3278.peg.2277 or g.3278.peg.1178 | -
Phosphoenolpyruvate Carboxykinase (GTP) | GTP + Oxaloacetate → CO2 + GDP + Phosphoenolpyruvate | cytosol | - | g.3278.peg.2287 | -
Phosphofructokinase | ATP + D-Tagatose 6-phosphate → ADP + H+ + D-Tagatose 1,6-biphosphate | cytosol | 2.7.1.11, 2.7.1.144, 2.7.1.56 | g.3278.peg.741 or g.3278.peg.3021 | -
Phosphoglycerate Mutase | D-Glycerate 2-phosphate ⇌ 3-Phospho-D-glycerate | cytosol | 5.4.2.1, 5.4.2.11, 5.4.2.12 | 762982.3.peg.2443 | -

Genes: 762982.3.peg.268, g.3278.peg.1417, g.3278.peg.1690, 762982.3.peg.520, 762982.3.peg.3055, 762982.3.peg.2681, g.3278.peg.3021, g.3278.peg.1066, g.3278.peg.3062, g.3278.peg.2685, g.3278.peg.2113, 762982.3.peg.247, 762982.3.peg.2425, 762982.3.peg.682, g.3278.peg.2277, g.3278.peg.1178, g.3278.peg.2287, 762982.3.peg.1581, 762982.3.peg.1774, g.3278.peg.741, 762982.3.peg.2279, 762982.3.peg.615, 762982.3.peg.2443, g.3278.peg.1664, g.3278.peg.1616, g.3278.peg.1975, g.3278.peg.2121, g.3278.peg.1609, 762982.3.peg.1434

Subsystem: Glycolysis/gluconeogenesis